AGORA2 uncultured Clostridium sp ERR1022438: Cell wall biosynthesis
Organism: uncultured Clostridium sp ERR1022438
53 reactions and 60 genes.

- N-acetylmuramate 6-phosphate + H2O → N-acetyl-D-glucosamine 6-phosphate(2-) + D-lactate in the cytosol. N-acetylmuramate 6-phosphate hydrolase (EC 4.2.1.126), encoded by uncultured_Clostridium_sp_ERR1022438.RAST.CDS.979.
- N-Acetyl-D-glucosamine(anhydrous)N-Acetylmuramyl-tripeptide + H2O → L-alanine-D-glutamate-meso-2,6-diaminoheptanedioate + N-Acetyl-D-glucosamine(anhydrous)N-Acetylmuramic acid in the cytosol. N-Acetyl-D-glucosamine(anhydrous)N-Acetylmuramyl-tripeptide amidase, encoded by uncultured_Clostridium_sp_ERR1022438.RAST.CDS.2794 or uncultured_Clostridium_sp_ERR1022438.RAST.CDS.628 or uncultured_Clostridium_sp_ERR1022438.RAST.CDS.2145 or uncultured_Clostridium_sp_ERR1022438.RAST.CDS.5010 or uncultured_Clostridium_sp_ERR1022438.RAST.CDS.2158 or uncultured_Clostridium_sp_ERR1022438.RAST.CDS.689 or uncultured_Clostridium_sp_ERR1022438.RAST.CDS.5336.
- 1,6-anhydrous-N-Acetylmuramyl-tripeptide + H2O → L-alanine-D-glutamate-meso-2,6-diaminoheptanedioate + 1,6-anhydrous-N-Acetylmuramate in the cytosol. anhydrous-N-Acetylmuramyl-tripeptide amidase, encoded by uncultured_Clostridium_sp_ERR1022438.RAST.CDS.2794 or uncultured_Clostridium_sp_ERR1022438.RAST.CDS.2158 or uncultured_Clostridium_sp_ERR1022438.RAST.CDS.5336 or uncultured_Clostridium_sp_ERR1022438.RAST.CDS.689 or uncultured_Clostridium_sp_ERR1022438.RAST.CDS.5010 or uncultured_Clostridium_sp_ERR1022438.RAST.CDS.2145 or uncultured_Clostridium_sp_ERR1022438.RAST.CDS.628.
- 1,6-anhydrous-N-Acetylmuramyl-tetrapeptide + H2O → L-alanine-D-glutamate-meso-2,6-diaminoheptanedioate-D-alanine + 1,6-anhydrous-N-Acetylmuramate in the cytosol. anhydrous-N-Acetylmuramyl-tetrapeptide amidase, encoded by uncultured_Clostridium_sp_ERR1022438.RAST.CDS.2794 or uncultured_Clostridium_sp_ERR1022438.RAST.CDS.628 or uncultured_Clostridium_sp_ERR1022438.RAST.CDS.2145 or uncultured_Clostridium_sp_ERR1022438.RAST.CDS.5010 or uncultured_Clostridium_sp_ERR1022438.RAST.CDS.5336 or uncultured_Clostridium_sp_ERR1022438.RAST.CDS.2158 or uncultured_Clostridium_sp_ERR1022438.RAST.CDS.689.
- N-Acetyl-beta-D-mannosaminyl-1,4-N-acetyl-D- glucosaminyldiphosphoundecaprenol + 45 CDPglycerol ⇌ 45 CMP + 45 H+ + Prenol-45n teichoic acid in the cytosol. CDP-glycerol polyglycerophosphate glycerophosphotransferase, no gene assigned.
- 45 D-alanine + 45 ATP + Prenol-45n teichoic acid → 45 AMP + 45 H2O + 45 Diphosphate + Prenol-45n teichoic acid-alanine substituted in the cytosol. D-alanine-polyphosphoribitol ligase, no gene assigned.
- Peptidoglycan polymer (n-1 subunits) + Prenol-45n teichoic acid-alanine substituted ⇌ glycerol teichoic acid (n=45), linked, D-ala substituted + Undecaprenyl phosphate in the cytosol. Teichoic acid D-alanine substituted export, encoded by (uncultured_Clostridium_sp_ERR1022438.RAST.CDS.2562 or uncultured_Clostridium_sp_ERR1022438.RAST.CDS.3047 or uncultured_Clostridium_sp_ERR1022438.RAST.CDS.3464) and uncultured_Clostridium_sp_ERR1022438.RAST.CDS.2563.
- UDP-N-acetyl-alpha-D-glucosamine(2-) + Undecaprenyl phosphate → UMP + Undecaprenyl diphospho N-acetyl-glucosamine in the cytosol. UDP-N-acetylglucosamine:undecaprenylphosphate N-acetylglucosamine -1-phosphate transferase (EC 2.7.8.33), no gene assigned.
- H2O + 30 UDP-N-acetyl-D-galactosamine(2-) + 30 UDPglucose ⇌ minor teichoic acid (acetylgalactosamine glucose phosphate, n=30) + 30 UDP + 30 UMP in the cytosol. Minor teichoic acid synthesis (n=30), no gene assigned.
- UDP-N-acetylmuramoyl-L-alanyl-gamma-D-glutamyl-L-lysyl-D-alanyl-D-alanine + Undecaprenyl phosphate → Undecaprenyl-diphospho-N-acetylmuramoyl-L-alanyl-gamma-D-glutamyl-L-lysyl-D-alanyl-D-alanine + UMP in the cytosol. phospho-N-acetylmuramoyl-pentapeptide-transferase (gamma-glutamate) (EC 2.7.8.13), encoded by uncultured_Clostridium_sp_ERR1022438.RAST.CDS.1398 or uncultured_Clostridium_sp_ERR1022438.RAST.CDS.3988.
- Undecaprenyl-diphospho-N-acetylmuramoyl-L-alanyl-gamma-D-glutamyl-L-lysyl-D-alanyl-D-alanine + UDP-N-acetyl-alpha-D-glucosamine(2-) → H+ + Undecaprenyl-diphospho-N-acetylmuramoyl-(N-acetylglucosamine)-L-alanyl-gamma-D-glutamyl-L-lysyl-D-alanyl-D-alanine + UDP in the cytosol. UDP-N-acetylglucosamine-N-acetylmuramyl-(pentapeptide)pyrophosphoryl-undecaprenol N-acetylglucosamine transferase (EC 2.4.1.227), encoded by uncultured_Clostridium_sp_ERR1022438.RAST.CDS.1400 or uncultured_Clostridium_sp_ERR1022438.RAST.CDS.4267.
- ATP + Ammonium + Undecaprenyl-diphospho-N-acetylmuramoyl-(N-acetylglucosamine)-L-alanyl-gamma-D-glutamyl-L-lysyl-D-alanyl-D-alanine → ADP + H+ + phosphate + Undecaprenyl-diphospho-N-acetylmuramoyl-(N-acetylglucosamine)-L-alanyl-D-isoglutaminyl-L-lysyl-D-alanyl-D-alanine in the cytosol. glutamine synthetase (uaaGgla) (EC 6.3.1.2), encoded by uncultured_Clostridium_sp_ERR1022438.RAST.CDS.1433 or uncultured_Clostridium_sp_ERR1022438.RAST.CDS.5247.
- Undecaprenyl phosphate + UDP-N-acetylmuramoyl-L-alanyl-D-glutamyl-meso-2,6-diaminopimeloyl-D-alanyl-D-alanine → Undecaprenyl-diphospho-N-acetylmuramoyl-L-alanyl-D-glutamyl-meso-2,6-diaminopimeloyl-D-alanyl-D-alanine + UMP in the cytosol. phospho-N-acetylmuramoyl-pentapeptide-transferase (meso-2,6-diaminopimelate) (EC 2.7.8.13), encoded by uncultured_Clostridium_sp_ERR1022438.RAST.CDS.3988 or uncultured_Clostridium_sp_ERR1022438.RAST.CDS.1398.
- UDP-N-acetyl-alpha-D-glucosamine(2-) + Undecaprenyl-diphospho-N-acetylmuramoyl-L-alanyl-D-glutamyl-meso-2,6-diaminopimeloyl-D-alanyl-D-alanine → H+ + Undecaprenyl-diphospho-N-acetylmuramoyl-(N-acetylglucosamine)-L-ala-D-glu-meso-2,6-diaminopimeloyl-D-ala-D-ala + UDP in the cytosol. UDP-N-acetylglucosamine-N-acetylmuramyl-(pentapeptide)pyrophosphoryl-undecaprenol N-acetylglucosamine transferase (EC 2.4.1.227), encoded by uncultured_Clostridium_sp_ERR1022438.RAST.CDS.4267 or uncultured_Clostridium_sp_ERR1022438.RAST.CDS.1400.
- ATP + Ammonium + Undecaprenyl-diphospho-N-acetylmuramoyl-(N-acetylglucosamine)-L-ala-D-glu-meso-2,6-diaminopimeloyl-D-ala-D-ala → ADP + H+ + phosphate + Undecaprenyl-diphospho-N-acetylmuramoyl-(N-acetylglucosamine)-L-alanyl-D-glutaminyl-meso-2,6-diaminopimeloyl-D-alanyl-D-alanine in the cytosol. glutamine synthetase (uaagmda) (EC 6.3.1.2), encoded by uncultured_Clostridium_sp_ERR1022438.RAST.CDS.5247 or uncultured_Clostridium_sp_ERR1022438.RAST.CDS.1433.
- Peptidoglycan polymer (n-1 subunits) + H+ + Undecaprenyl-diphospho-N-acetylmuramoyl-(N-acetylglucosamine)-L-ala-D-glu-meso-2,6-diaminopimeloyl-D-ala-D-ala → Peptidoglycan polymer (n subunits) + CO2 + Undecaprenyl diphosphate in the cytosol. Peptidoglycan subunit synthesis, encoded by uncultured_Clostridium_sp_ERR1022438.RAST.CDS.5938 or uncultured_Clostridium_sp_ERR1022438.RAST.CDS.1888 or uncultured_Clostridium_sp_ERR1022438.RAST.CDS.1256.
- H2O + Undecaprenyl diphosphate → H+ + phosphate + Undecaprenyl phosphate in the cytosol. undecaprenyl-diphosphatase (EC 3.6.1.27), encoded by uncultured_Clostridium_sp_ERR1022438.RAST.CDS.2575 or uncultured_Clostridium_sp_ERR1022438.RAST.CDS.2639.
- Peptidoglycan polymer (n-1 subunits) + Prenol-45n teichoic acid-glucose substituted ⇌ glycerol teichoic acid (n=45), linked, glucose substituted + Undecaprenyl phosphate in the cytosol. Teichoic acid glucose substituted export, encoded by uncultured_Clostridium_sp_ERR1022438.RAST.CDS.2563 and (uncultured_Clostridium_sp_ERR1022438.RAST.CDS.3464 or uncultured_Clostridium_sp_ERR1022438.RAST.CDS.3047 or uncultured_Clostridium_sp_ERR1022438.RAST.CDS.2562).
- Peptidoglycan polymer (n-1 subunits) + Prenol-45n teichoic acid ⇌ glycerol teichoic acid (n=45), linked, unsubstituted + Undecaprenyl phosphate in the cytosol. Teichoic acid unsubstituted export, encoded by uncultured_Clostridium_sp_ERR1022438.RAST.CDS.2563 and (uncultured_Clostridium_sp_ERR1022438.RAST.CDS.2562 or uncultured_Clostridium_sp_ERR1022438.RAST.CDS.3047 or uncultured_Clostridium_sp_ERR1022438.RAST.CDS.3464).
- Prenol-45n teichoic acid + 45 UDPglucose ⇌ 45 H+ + Prenol-45n teichoic acid-glucose substituted + 45 UDP in the cytosol. Polyglycerol-phosphate alpha-glucosyltransferase, no gene assigned.
- Ethanolamine → Acetaldehyde + Ammonium in the cytosol. Ethanolamine ammonia-lyase (EC 4.3.1.7), encoded by uncultured_Clostridium_sp_ERR1022438.RAST.CDS.2106 or uncultured_Clostridium_sp_ERR1022438.RAST.CDS.2105 or uncultured_Clostridium_sp_ERR1022438.RAST.CDS.2107.
- Acetyl-CoA + D-Glucosamine 1-phosphate → N-Acetyl-D-glucosamine 1-phosphate + CoA + H+ in the cytosol. glucosamine-1-phosphate N-acetyltransferase (EC 2.3.1.157), encoded by uncultured_Clostridium_sp_ERR1022438.RAST.CDS.878 or uncultured_Clostridium_sp_ERR1022438.RAST.CDS.204.
- ATP + Ammonium + Undecaprenyl-diphospho-N-acetylmuramoyl-(N-acetylglucosamine)-L-alanyl-D-glutamyl-L-lysyl-D-alanyl-D-alanine → ADP + H+ + phosphate + Undecaprenyl-diphospho-N-acetylmuramoyl-(N-acetylglucosamine)-L-alanyl-D-glutaminyl-L-lysyl-D-alanyl-D-alanine in the cytosol. glutamine synthetase (uaaAgld) (EC 6.3.1.2), encoded by uncultured_Clostridium_sp_ERR1022438.RAST.CDS.5247 or uncultured_Clostridium_sp_ERR1022438.RAST.CDS.1433.
- 1,2-Diisoheptadecanoyl-sn-glycerol + UDPglucose ⇌ H+ + Monoglucosyl-1,2 diisoheptadecanoylglycerol + UDP in the cytosol. isoheptadecanoyl-UDP-glucosyltransferase (monoglucosyl), encoded by uncultured_Clostridium_sp_ERR1022438.RAST.CDS.5743 or uncultured_Clostridium_sp_ERR1022438.RAST.CDS.1329.
- Monoglucosyl-1,2 diisoheptadecanoylglycerol + UDPglucose ⇌ Diglucosyl-1,2 diisoheptadecanoylglycerol + H+ + UDP in the cytosol. isoheptadecanoyl-UDP-glucosyltransferase (diglucosyl), encoded by uncultured_Clostridium_sp_ERR1022438.RAST.CDS.5743 or uncultured_Clostridium_sp_ERR1022438.RAST.CDS.1329.
- 1,2-Diisopentadecanoyl-sn-glycerol + UDPglucose ⇌ H+ + Monoglucosyl-1,2 diisopentadecanoylglycerol + UDP in the cytosol. isopentadecanoyl-UDP-glucosyltransferase (monoglucosyl), encoded by uncultured_Clostridium_sp_ERR1022438.RAST.CDS.5743 or uncultured_Clostridium_sp_ERR1022438.RAST.CDS.1329.
- Monoglucosyl-1,2 diisopentadecanoylglycerol + UDPglucose ⇌ Diglucosyl-1,2 diisopentadecanoylglycerol + H+ + UDP in the cytosol. isopentadecanoyl-UDP-glucosyltransferase (diglucosyl), encoded by uncultured_Clostridium_sp_ERR1022438.RAST.CDS.1329 or uncultured_Clostridium_sp_ERR1022438.RAST.CDS.5743.
- 1,2-Diisotetradecanoyl-sn-glycerol + UDPglucose ⇌ H+ + Monoglucosyl-1,2 diisotetradecanoylglycerol + UDP in the cytosol. isotetradecanoyl-UDP-glucosyltransferase (monoglucosyl), encoded by uncultured_Clostridium_sp_ERR1022438.RAST.CDS.1329 or uncultured_Clostridium_sp_ERR1022438.RAST.CDS.5743.
- Monoglucosyl-1,2 diisotetradecanoylglycerol + UDPglucose ⇌ Diglucosyl-1,2 diisotetradecanoylglycerol + H+ + UDP in the cytosol. isotetradecanoyl-UDP-glucosyltransferase (diglucosyl), encoded by uncultured_Clostridium_sp_ERR1022438.RAST.CDS.1329 or uncultured_Clostridium_sp_ERR1022438.RAST.CDS.5743.
- 1,2-Diisohexadecanoyl-sn-glycerol + UDPglucose ⇌ H+ + Monoglucosyl-1,2 diisohexadecanoylglycerol + UDP in the cytosol. isohexadecanoyl-UDP-glucosyltransferase (monoglucosyl), encoded by uncultured_Clostridium_sp_ERR1022438.RAST.CDS.1329 or uncultured_Clostridium_sp_ERR1022438.RAST.CDS.5743.
- Monoglucosyl-1,2 diisohexadecanoylglycerol + UDPglucose ⇌ Diglucosyl-1,2 diisohexadecanoylglycerol + H+ + UDP in the cytosol. isohexadecanoyl-UDP-glucosyltransferase (diglucosyl), encoded by uncultured_Clostridium_sp_ERR1022438.RAST.CDS.1329 or uncultured_Clostridium_sp_ERR1022438.RAST.CDS.5743.
- H2O + two disacharide linked murein units, pentapeptide crosslinked tetrapeptide (A2pm->D-ala) (middle of chain) ⇌ D-alanine + two disacharide linked murein units, tetrapeptide corsslinked tetrapeptide (A2pm->D-ala) (middle of chain) in the cytosol. murein D,D-carboxypeptidase (murein5px4p) (periplasm), encoded by uncultured_Clostridium_sp_ERR1022438.RAST.CDS.4008 or uncultured_Clostridium_sp_ERR1022438.RAST.CDS.2670 or uncultured_Clostridium_sp_ERR1022438.RAST.CDS.2818 or uncultured_Clostridium_sp_ERR1022438.RAST.CDS.2617 or uncultured_Clostridium_sp_ERR1022438.RAST.CDS.6248 or uncultured_Clostridium_sp_ERR1022438.RAST.CDS.2727 or uncultured_Clostridium_sp_ERR1022438.RAST.CDS.2101 or uncultured_Clostridium_sp_ERR1022438.RAST.CDS.4199 or uncultured_Clostridium_sp_ERR1022438.RAST.CDS.1492 or uncultured_Clostridium_sp_ERR1022438.RAST.CDS.146 or uncultured_Clostridium_sp_ERR1022438.RAST.CDS.5147 or uncultured_Clostridium_sp_ERR1022438.RAST.CDS.4842 or uncultured_Clostridium_sp_ERR1022438.RAST.CDS.4276 or uncultured_Clostridium_sp_ERR1022438.RAST.CDS.5053 or uncultured_Clostridium_sp_ERR1022438.RAST.CDS.4888.
- H2O + two linked disacharide pentapeptide and tetrapeptide murein units (uncrosslinked, middle of chain) ⇌ D-alanine + two linked disacharide tetrapeptide murein units (uncrosslinked, middle of chain) in the cytosol. murein D,D-carboxypeptidase (murein5p4p) (periplasm), encoded by uncultured_Clostridium_sp_ERR1022438.RAST.CDS.5053 or uncultured_Clostridium_sp_ERR1022438.RAST.CDS.4276 or uncultured_Clostridium_sp_ERR1022438.RAST.CDS.146 or uncultured_Clostridium_sp_ERR1022438.RAST.CDS.5147 or uncultured_Clostridium_sp_ERR1022438.RAST.CDS.4842 or uncultured_Clostridium_sp_ERR1022438.RAST.CDS.1492 or uncultured_Clostridium_sp_ERR1022438.RAST.CDS.4199 or uncultured_Clostridium_sp_ERR1022438.RAST.CDS.4888 or uncultured_Clostridium_sp_ERR1022438.RAST.CDS.4008 or uncultured_Clostridium_sp_ERR1022438.RAST.CDS.2727 or uncultured_Clostridium_sp_ERR1022438.RAST.CDS.2101 or uncultured_Clostridium_sp_ERR1022438.RAST.CDS.6248 or uncultured_Clostridium_sp_ERR1022438.RAST.CDS.2818 or uncultured_Clostridium_sp_ERR1022438.RAST.CDS.2670 or uncultured_Clostridium_sp_ERR1022438.RAST.CDS.2617.
- 24 D-alanine + 24 ATP + Stearoyllipoteichoic acid (n=24), linked, unsubstituted → 24 AMP + 24 H2O + 24 Diphosphate + Stearoyllipoteichoic acid (n=24), linked, D-alanine substituted in the cytosol. Stearoyl-lipoteichoic acid synthesis n=24 unlinked D-alanine substituted, no gene assigned.
- H2O + three disacharide linked murein units (tetrapeptide crosslinked tetrapeptide (A2pm->D-ala) & tetrapeptide corsslinked tetrapepti... <Preview truncated at 128 characters> ⇌ three disacharide linked murein units (tetrapeptide crosslinked tetrapeptide (A2pm->D-ala), one uncrosslinked tetrapaptide) (mid... <Preview truncated at 128 characters> in the cytosol. murein D,D-endopeptidase (murein4px4px4p) (periplasm), encoded by uncultured_Clostridium_sp_ERR1022438.RAST.CDS.2818 or uncultured_Clostridium_sp_ERR1022438.RAST.CDS.2670 or uncultured_Clostridium_sp_ERR1022438.RAST.CDS.2617 or uncultured_Clostridium_sp_ERR1022438.RAST.CDS.6248 or uncultured_Clostridium_sp_ERR1022438.RAST.CDS.2727 or uncultured_Clostridium_sp_ERR1022438.RAST.CDS.2101 or uncultured_Clostridium_sp_ERR1022438.RAST.CDS.4008 or uncultured_Clostridium_sp_ERR1022438.RAST.CDS.4888 or uncultured_Clostridium_sp_ERR1022438.RAST.CDS.4199 or uncultured_Clostridium_sp_ERR1022438.RAST.CDS.1492 or uncultured_Clostridium_sp_ERR1022438.RAST.CDS.146 or uncultured_Clostridium_sp_ERR1022438.RAST.CDS.5147 or uncultured_Clostridium_sp_ERR1022438.RAST.CDS.4842 or uncultured_Clostridium_sp_ERR1022438.RAST.CDS.4276 or uncultured_Clostridium_sp_ERR1022438.RAST.CDS.5053.
- 1,2-Diacyl-sn-glycerol (ditetradecanoyl, n-C14:0) + UDPglucose ⇌ H+ + Monoglucosyl-1,2 dimyristoylglycerol + UDP in the cytosol. Myristoyl-UDP-glucosyltransferase monoglucosyl, encoded by uncultured_Clostridium_sp_ERR1022438.RAST.CDS.1329 or uncultured_Clostridium_sp_ERR1022438.RAST.CDS.5743.
- Monoglucosyl-1,2 dimyristoylglycerol + UDPglucose ⇌ Diglucosyl-1,2 dimyristoylglycerol + H+ + UDP in the cytosol. Myristoyl-UDP-glucosyltransferase diglucosyl, encoded by uncultured_Clostridium_sp_ERR1022438.RAST.CDS.5743 or uncultured_Clostridium_sp_ERR1022438.RAST.CDS.1329.
- D-Glucosamine 1-phosphate ⇌ D-Glucosamine 6-phosphate in the cytosol. phosphoglucosamine mutase (EC 5.4.2.10), encoded by uncultured_Clostridium_sp_ERR1022438.RAST.CDS.3223 or uncultured_Clostridium_sp_ERR1022438.RAST.CDS.2003 or uncultured_Clostridium_sp_ERR1022438.RAST.CDS.5375.
- 1,2-Diacyl-sn-glycerol (dihexadecanoyl, n-C16:0) + UDPglucose ⇌ H+ + Monoglucosyl-1,2 dipalmitoylglycerol + UDP in the cytosol. Palmitoyl-UDP-glucosyltransferase monoglucosyl, encoded by uncultured_Clostridium_sp_ERR1022438.RAST.CDS.1329 or uncultured_Clostridium_sp_ERR1022438.RAST.CDS.5743.
- Monoglucosyl-1,2 dipalmitoylglycerol + UDPglucose ⇌ Diglucosyl-1,2 dipalmitoylglycerol + H+ + UDP in the cytosol. Palmitoyl-UDP-glucosyltransferase diglucosyl, encoded by uncultured_Clostridium_sp_ERR1022438.RAST.CDS.1329 or uncultured_Clostridium_sp_ERR1022438.RAST.CDS.5743.
- 1,2-Diacyl-sn-glycerol (dioctadecanoyl, n-C18:0) + UDPglucose → H+ + Monoglucosyl-1,2 distearoylglycerol + UDP in the cytosol. Stearoyl-UDP-glucosyltransferase monoglucosyl, encoded by uncultured_Clostridium_sp_ERR1022438.RAST.CDS.5743 or uncultured_Clostridium_sp_ERR1022438.RAST.CDS.1329.
- Monoglucosyl-1,2 distearoylglycerol + UDPglucose → Diglucosyl-1,2 distearoylglycerol + H+ + UDP in the cytosol. Stearoyl-UDP-glucosyltransferase diglucosyl, encoded by uncultured_Clostridium_sp_ERR1022438.RAST.CDS.5743 or uncultured_Clostridium_sp_ERR1022438.RAST.CDS.1329.
- 24 CDPglycerol + Diglucosyl-1,2 distearoylglycerol ⇌ 24 CMP + 24 H+ + Stearoyllipoteichoic acid (n=24), linked, unsubstituted in the cytosol. stearoyl-lipoteichoic acid synthesis (n=24), linked, unsubstituted (EC 2.7.8.12), no gene assigned.
- Stearoyllipoteichoic acid (n=24), linked, unsubstituted + 24 UDPglucose ⇌ 24 H+ + Stearoyllipoteichoic acid (n=24), linked, glucose substituted + 24 UDP in the cytosol. Stearoyl-lipoteichoic acsd synthesis n=24 linked glucose substituted, no gene assigned.
- Stearoyllipoteichoic acid (n=24), linked, unsubstituted + 24 UDP-N-acetyl-alpha-D-glucosamine(2-) ⇌ 24 H+ + Stearoyllipoteichoic acid (n=24), linked, N-acetyl-D-glucosamine + 24 UDP in the cytosol. stearoyl-lipoteichoic acid synthesis (n=24), linked, N-acetylglucosamine substituted (EC 2.7.8.-), no gene assigned.
- dTDP-4-dehydro-6-deoxy-alpha-D-glucose(2-) → dTDP-4-dehydro-6-deoxy-L-mannose(2-) in the cytosol. DTDP-4-Dehydrorhamnose 3, 5-Epimerase (EC 5.1.3.13), encoded by uncultured_Clostridium_sp_ERR1022438.RAST.CDS.2564.
- GDP-L-rhamnose + NADP+ ⇌ GDP-4-oxo-L-rhamnose + H+ + NADPH in the cytosol. dTDP-6-deoxy-L-mannose:NADP+ 4-oxidoreductase, encoded by uncultured_Clostridium_sp_ERR1022438.RAST.CDS.3222.
- D-Alanyl-D-alanine + ATP + UDP-N-acetylmuramoyl-L-alanyl-gamma-D-glutamyl-L-lysine ⇌ ADP + H+ + phosphate + UDP-N-acetylmuramoyl-L-alanyl-gamma-D-glutamyl-L-lysyl-D-alanyl-D-alanine in the cytosol. UDP-N-acetylmuramoyl-L-alanyl-D-glutamyl-L-lysine:alanyl-D-alanine, encoded by uncultured_Clostridium_sp_ERR1022438.RAST.CDS.4698 or uncultured_Clostridium_sp_ERR1022438.RAST.CDS.1331.
- H+ + NADPH + UDP-N-acetyl-3-O-(1-carboxyvinyl)-D-glucosamine → NADP+ + UDP-N-acetylmuramate in the cytosol. UDP-N-acetylenolpyruvoylglucosamine reductase (EC 1.1.1.158), encoded by uncultured_Clostridium_sp_ERR1022438.RAST.CDS.678 or uncultured_Clostridium_sp_ERR1022438.RAST.CDS.5997.
- L-alanine + ATP + UDP-N-acetylmuramate → ADP + H+ + phosphate + UDP-N-acetylmuramoyl-L-alanine in the cytosol. UDP-N-acetylmuramoyl-L-alanine synthetase (EC 6.3.2.8), encoded by uncultured_Clostridium_sp_ERR1022438.RAST.CDS.4925 or uncultured_Clostridium_sp_ERR1022438.RAST.CDS.6015.
- ATP + D-Glutamate + UDP-N-acetylmuramoyl-L-alanine → ADP + H+ + phosphate + UDP-N-acetylmuramoyl-L-alanyl-D-glutamate in the cytosol. UDP-N-acetylmuramoyl-L-alanyl-D-glutamate synthetase (EC 6.3.2.9), encoded by uncultured_Clostridium_sp_ERR1022438.RAST.CDS.3987 or uncultured_Clostridium_sp_ERR1022438.RAST.CDS.972.
- meso-2,6-Diaminoheptanedioate + ATP + UDP-N-acetylmuramoyl-L-alanyl-D-glutamate → ADP + H+ + phosphate + UDP-N-acetylmuramoyl-L-alanyl-D-gamma-glutamyl-meso-2,6-diaminopimelate in the cytosol. UDP-N-acetylmuramoyl-L-alanyl-D-glutamyl-meso-2,6-diaminopimelate synthetase (EC 6.3.2.13), encoded by uncultured_Clostridium_sp_ERR1022438.RAST.CDS.4699 or uncultured_Clostridium_sp_ERR1022438.RAST.CDS.1332.
- D-Alanyl-D-alanine + ATP + UDP-N-acetylmuramoyl-L-alanyl-D-gamma-glutamyl-meso-2,6-diaminopimelate → ADP + H+ + phosphate + UDP-N-acetylmuramoyl-L-alanyl-D-glutamyl-meso-2,6-diaminopimeloyl-D-alanyl-D-alanine in the cytosol. UDP-N-acetylmuramoyl-L-alanyl-D-glutamyl-meso-2,6-diaminopimeloyl-D-alanyl-D-alanine synthetase (EC 6.3.2.15), encoded by uncultured_Clostridium_sp_ERR1022438.RAST.CDS.1331 or uncultured_Clostridium_sp_ERR1022438.RAST.CDS.4698.

Genes: uncultured_Clostridium_sp_ERR1022438.RAST.CDS.979, uncultured_Clostridium_sp_ERR1022438.RAST.CDS.2794, uncultured_Clostridium_sp_ERR1022438.RAST.CDS.628, uncultured_Clostridium_sp_ERR1022438.RAST.CDS.2145, uncultured_Clostridium_sp_ERR1022438.RAST.CDS.5010, uncultured_Clostridium_sp_ERR1022438.RAST.CDS.2158, uncultured_Clostridium_sp_ERR1022438.RAST.CDS.689, uncultured_Clostridium_sp_ERR1022438.RAST.CDS.5336, uncultured_Clostridium_sp_ERR1022438.RAST.CDS.2106, uncultured_Clostridium_sp_ERR1022438.RAST.CDS.2105, uncultured_Clostridium_sp_ERR1022438.RAST.CDS.2107, uncultured_Clostridium_sp_ERR1022438.RAST.CDS.878, uncultured_Clostridium_sp_ERR1022438.RAST.CDS.204, uncultured_Clostridium_sp_ERR1022438.RAST.CDS.5247, uncultured_Clostridium_sp_ERR1022438.RAST.CDS.1433, uncultured_Clostridium_sp_ERR1022438.RAST.CDS.5743, uncultured_Clostridium_sp_ERR1022438.RAST.CDS.1329, uncultured_Clostridium_sp_ERR1022438.RAST.CDS.4008, uncultured_Clostridium_sp_ERR1022438.RAST.CDS.2670, uncultured_Clostridium_sp_ERR1022438.RAST.CDS.2818, uncultured_Clostridium_sp_ERR1022438.RAST.CDS.2617, uncultured_Clostridium_sp_ERR1022438.RAST.CDS.6248, uncultured_Clostridium_sp_ERR1022438.RAST.CDS.2727, uncultured_Clostridium_sp_ERR1022438.RAST.CDS.2101, uncultured_Clostridium_sp_ERR1022438.RAST.CDS.4199, uncultured_Clostridium_sp_ERR1022438.RAST.CDS.1492, uncultured_Clostridium_sp_ERR1022438.RAST.CDS.146, uncultured_Clostridium_sp_ERR1022438.RAST.CDS.5147, uncultured_Clostridium_sp_ERR1022438.RAST.CDS.4842, uncultured_Clostridium_sp_ERR1022438.RAST.CDS.4276, uncultured_Clostridium_sp_ERR1022438.RAST.CDS.5053, uncultured_Clostridium_sp_ERR1022438.RAST.CDS.4888, uncultured_Clostridium_sp_ERR1022438.RAST.CDS.1398, uncultured_Clostridium_sp_ERR1022438.RAST.CDS.3988, uncultured_Clostridium_sp_ERR1022438.RAST.CDS.5938, uncultured_Clostridium_sp_ERR1022438.RAST.CDS.1888, uncultured_Clostridium_sp_ERR1022438.RAST.CDS.1256, uncultured_Clostridium_sp_ERR1022438.RAST.CDS.3223, uncultured_Clostridium_sp_ERR1022438.RAST.CDS.2003, uncultured_Clostridium_sp_ERR1022438.RAST.CDS.5375, uncultured_Clostridium_sp_ERR1022438.RAST.CDS.2564, uncultured_Clostridium_sp_ERR1022438.RAST.CDS.3222, uncultured_Clostridium_sp_ERR1022438.RAST.CDS.2562, uncultured_Clostridium_sp_ERR1022438.RAST.CDS.3047, uncultured_Clostridium_sp_ERR1022438.RAST.CDS.3464, uncultured_Clostridium_sp_ERR1022438.RAST.CDS.2563, uncultured_Clostridium_sp_ERR1022438.RAST.CDS.4699, uncultured_Clostridium_sp_ERR1022438.RAST.CDS.1332, uncultured_Clostridium_sp_ERR1022438.RAST.CDS.4698, uncultured_Clostridium_sp_ERR1022438.RAST.CDS.1331, uncultured_Clostridium_sp_ERR1022438.RAST.CDS.1400, uncultured_Clostridium_sp_ERR1022438.RAST.CDS.4267, uncultured_Clostridium_sp_ERR1022438.RAST.CDS.3987, uncultured_Clostridium_sp_ERR1022438.RAST.CDS.972, uncultured_Clostridium_sp_ERR1022438.RAST.CDS.4925, uncultured_Clostridium_sp_ERR1022438.RAST.CDS.6015, uncultured_Clostridium_sp_ERR1022438.RAST.CDS.678, uncultured_Clostridium_sp_ERR1022438.RAST.CDS.5997, uncultured_Clostridium_sp_ERR1022438.RAST.CDS.2575, uncultured_Clostridium_sp_ERR1022438.RAST.CDS.2639